One subsystem of Lactobacillus sakei subsp. sakei DSM 20017 = JCM 1157 (Tjmoutinho/Lactobacillus), a genome-scale metabolic model of Latilactobacillus sakei subsp. sakei DSM 20017 = JCM 1157: 3 reactions and 6 genes.
The model file names no subsystems; reactions are grouped by the subsystem or pathway that their identifiers have in BiGG, VMH, KEGG or MetaCyc, so a group may be only a fragment of its pathway.

- NAD + 4-Hydroxy-5-phenyltetrahydro-1,3-oxazin-2-one ⇌ NADH + H+ + 5-Phenyl-1,3-oxazinane-2,4-dione in the cytosol. 4-hydroxy-5-phenyltetrahydro-1,3-oxazin-2-one:NAD+ oxidoreductase (EC 1.1.1.1), encoded by 1423833_._3_._peg_._1360 or 1423833_._3_._peg_._1365 or 1423833_._3_._peg_._1478 or 1423833_._3_._peg_._1694 or 1423833_._3_._peg_._1871 or 1423833_._3_._peg_._372.
- NADH + H+ + Aldophosphamide ⇌ NAD + Alcophosphamide in the cytosol. alcophosphamide:NAD+ oxidoreductase (EC 1.1.1.1), encoded by 1423833_._3_._peg_._1360 or 1423833_._3_._peg_._1365 or 1423833_._3_._peg_._1478 or 1423833_._3_._peg_._1694 or 1423833_._3_._peg_._1871 or 1423833_._3_._peg_._372.
- NAD + 2-Phenyl-1,3-propanediol monocarbamate ⇌ NADH + H+ + 3-Carbamoyl-2-phenylpropionaldehyde in the cytosol. 2-phenyl-1,3-propanediol monocarbamate:NAD+ oxidoreductase (EC 1.1.1.1), encoded by 1423833_._3_._peg_._1360 or 1423833_._3_._peg_._1365 or 1423833_._3_._peg_._1478 or 1423833_._3_._peg_._1694 or 1423833_._3_._peg_._1871 or 1423833_._3_._peg_._372.

Genes: 1423833_._3_._peg_._1360, 1423833_._3_._peg_._1365, 1423833_._3_._peg_._1478, 1423833_._3_._peg_._1694, 1423833_._3_._peg_._1871, 1423833_._3_._peg_._372

Subsystem: Drug metabolism - cytochrome P450